One subsystem of EMBL GEMs Bdellovibrio bacteriovorus HD100, a genome-scale metabolic model of Bdellovibrio bacteriovorus HD100: 4 reactions and 4 genes.
The model file names no subsystems; reactions are grouped by the subsystem or pathway that their identifiers have in BiGG, VMH, KEGG or MetaCyc, so a group may be only a fragment of its pathway.

reaction | equation | compartment | EC | gene rule | PMID
Malic enzyme (NAD) | L-Malate + NAD+ => CO2 + NADH + Pyruvate | cytosol | 1.1.1.39 | BD_RS12970 [WP_011165219_1] | -
Inorganic diphosphatase | H2O + Diphosphate => H+ + 2 Phosphate | cytosol | 3.6.1.1 | BD_RS00285 [WP_011162683_1] or WP_011163970.1 | -
Inorganic triphosphatase | H2O + Inorganic triphosphate => H+ + Phosphate + Diphosphate | cytosol | 3.6.1.25 | BD_RS00285 [WP_011162683_1] | -
Phosphoenolpyruvate carboxylase | CO2 + H2O + Phosphoenolpyruvate => H+ + Oxaloacetate + Phosphate | cytosol | 4.1.1.31 | WP_011163176.1 | -

Genes: BD_RS12970, BD_RS00285, WP_011163970.1, WP_011163176.1

Subsystem: Anaplerotic Reactions